Valine, leucine, and isoleucine metabolism in Clostridium clostridioforme 90A3
Subsystem of AGORA2 Clostridium clostridioforme 90A3, a genome-scale metabolic model of Clostridium clostridioforme 90A3, version 2.01. It holds 31 reactions and 34 genes.

1. acyl-CoA dehydrogenase (Isobutiryl-CoA), EC 1.3.8.1
   2 isobutyryl-CoA(4-) + O2 => 2 2-Methylprop-2-enoyl-CoA + 2 Water  (cytosol)
   Genes: HMPREF1088_RS07730 or HMPREF1088_RS07740 or HMPREF1088_RS23770

2. dihydroxy-acid dehydratase (2,3-dihydroxy-3-methylbutanoate), EC 4.2.1.9
   (R)-2,3-Dihydroxy-3-methylbutanoate => 3-methyl-2-oxobutanoate + Water  (cytosol)
   Genes: 999404.4.1023.peg or 999404.4.3696.peg or 999404.4.4250.peg or 999404.4.4251.peg or 999404.4.617.peg

3. 3-methyl-2-oxobutanoate synthase, EC 2.3.3.13, 4.1.3.12
   3-Carboxy-3-hydroxy-4-methylpentanoate + Coenzyme A + proton <=> 3-methyl-2-oxobutanoate + Acetyl-CoA + Water  (cytosol)
   Genes: 999404.4.856.peg

4. Valine Transaminase, EC 2.6.1.42, 2.6.1.6
   2-Oxoglutarate + L-valine <=> 3-methyl-2-oxobutanoate + L-glutamate  (cytosol)
   Genes: 999404.4.929_18.peg

5. Isoleucine Transaminase, EC 2.6.1.42
   2-Oxoglutarate + L-isoleucine <=> 3-methyl-2-oxopentanoate + L-glutamate  (cytosol)
   Genes: 999404.4.929_18.peg

6. 2-oxoisovalerate dehydrogenase (acylating; 3-methyl-2-oxopentanoate), EC 1.2.1.25
   3-methyl-2-oxopentanoate + Coenzyme A + Nicotinamide adenine dinucleotide => 2-methylbutanoyl-CoA(4-) + Carbon dioxide + Nicotinamide adenine dinucleotide - reduced  (cytosol)

7. (S)-2-methylbutanoyl-CoA:oxygen 2,3-oxidoreductase, EC 1.3.8.1
   2 2-methylbutanoyl-CoA(4-) + O2 => 2 2-methylcrotonoyl-CoA(4-) + 2 Water  (cytosol)
   Genes: HMPREF1088_RS23770 or HMPREF1088_RS07730 or HMPREF1088_RS07740

8. Leucine Transaminase, EC 2.6.1.42, 2.6.1.6, 2.6.1.67
   2-Oxoglutarate + L-leucine <=> 4-methyl-2-oxopentanoate + L-glutamate  (cytosol)
   Genes: 999404.4.929_18.peg

9. 2-oxoisovalerate dehydrogenase (acylating; 4-methyl-2-oxopentaoate), EC 1.2.1.25
   4-methyl-2-oxopentanoate + Coenzyme A + Nicotinamide adenine dinucleotide <=> Carbon dioxide + Isovaleryl-CoA + Nicotinamide adenine dinucleotide - reduced  (cytosol)

10. 3 hydroxyisobutyrate dehydrogenase, EC 1.1.1.31
   3-hydroxy-2-methylpropanoate + Nicotinamide adenine dinucleotide => 2-methyl-3-oxopropanoate + proton + Nicotinamide adenine dinucleotide - reduced  (cytosol)
   Genes: WP_002586193.1 or HMPREF1088_RS23765 or WP_002586193.1

11. (2R,3S)-3-methylmalate:NAD+ oxidoreductase
   D-erythro-3-Methylmalate + Nicotinamide adenine dinucleotide => 2-Oxobutanoate + Carbon dioxide + Nicotinamide adenine dinucleotide - reduced  (cytosol)
   Genes: 999404.4.618.peg

12. (S)-2-Aceto-2-hydroxybutanoate pyruvate-lyase (carboxylating), EC 2.2.1.6
   2-Oxobutanoate + Hydroxy ethyl Thiamin diphosphate <=> (S)-2-Aceto-2-hydroxybutanoate + Thiamine diphosphate  (cytosol)
   Genes: 999404.4.4985_7.peg or 999404.4.616_6.peg

13. (S)-2-Aceto-2-hydroxybutanoate isomerase, EC 1.1.1.86, 5.4.99.3
   (S)-2-Aceto-2-hydroxybutanoate <=> (R)-3-Hydroxy-3-methyl-2-oxopentanoate  (cytosol)
   Genes: (WP_002585138.1 or HMPREF1088_RS23215) or (HMPREF1088_RS23215 or WP_002585138.1)

14. (R)-2,3-Dihydroxy-3-methylpentanoate:NADP+ oxidoreductase, EC 1.1.1.86
   (R)-2,3-Dihydroxy-3-methylpentanoate + Nicotinamide adenine dinucleotide phosphate <=> (R)-3-Hydroxy-3-methyl-2-oxopentanoate + proton + Nicotinamide adenine dinucleotide phosphate - reduced  (cytosol)
   Genes: (WP_002585138.1 or HMPREF1088_RS23215) or (WP_002585138.1 or HMPREF1088_RS23215)

15. ketol-acid reductoisomerase (2-Acetolactate), EC 1.1.1.86
   (S)-2-Aceto-2-hydroxybutanoate + proton + Nicotinamide adenine dinucleotide phosphate - reduced <=> (R)-2,3-Dihydroxy-3-methylpentanoate + Nicotinamide adenine dinucleotide phosphate  (cytosol)
   Genes: 999404.4.4986.peg

16. Dihydroxy-acid dehydratase (2,3-dihydroxy-3-methylpentanoate), EC 4.2.1.9
   (R)-2,3-Dihydroxy-3-methylpentanoate => 3-methyl-2-oxopentanoate + Water  (cytosol)
   Genes: 999404.4.1023.peg or 999404.4.3696.peg or 999404.4.4250.peg or 999404.4.4251.peg or 999404.4.617.peg

17. pyruvatethiamin diphosphate acetaldehydetransferase, EC 2.2.1.6
   proton + Pyruvate + Thiamine diphosphate => Carbon dioxide + Hydroxy ethyl Thiamin diphosphate  (cytosol)
   Genes: ((HMPREF1088_RS23210 or WP_002569358.1) and HMPREF1088_RS02760) or WP_002587353.1

18. 2-Acetolactate pyruvate-lyase (carboxylating), EC 2.2.1.6
   (S)-2-Acetolactate + Thiamine diphosphate <=> Hydroxy ethyl Thiamin diphosphate + Pyruvate  (cytosol)
   Genes: 999404.4.4985_7.peg or 999404.4.616_6.peg

19. acetolactate synthase, EC 2.2.1.6
   proton + 2 Pyruvate => (S)-2-Acetolactate + Carbon dioxide  (cytosol)
   Genes: WP_002587353.1

20. (S)-2-Acetolactate isomerase, EC 5.4.99.3, 1.1.1.86
   (S)-2-Acetolactate <=> 2-Oxo-3-hydroxyisovalerate  (cytosol)
   Genes: 999404.4.4986.peg

21. ketol-acid reductoisomerase (2,3-dihydroxy-3-methylbutanoate), EC 1.1.1.86
   (R)-2,3-Dihydroxy-3-methylbutanoate + Nicotinamide adenine dinucleotide phosphate <=> 2-Oxo-3-hydroxyisovalerate + proton + Nicotinamide adenine dinucleotide phosphate - reduced  (cytosol)
   Genes: 999404.4.4986.peg

22. ketol-acid reductoisomerase (2,3-dihydroxy-3-methylbutanoate), EC 1.1.1.86
   (R)-2,3-Dihydroxy-3-methylbutanoate + Nicotinamide adenine dinucleotide phosphate <=> (S)-2-Acetolactate + proton + Nicotinamide adenine dinucleotide phosphate - reduced  (cytosol)
   Genes: 999404.4.4986.peg

23. 3-isopropylmalate dehydrogenase (EC 1.1.1.85)
   3-Carboxy-2-hydroxy-4-methylpentanoate + Nicotinamide adenine dinucleotide <=> 3-Carboxy-4-methyl-2-oxopentanoate + proton + Nicotinamide adenine dinucleotide - reduced  (cytosol)
   Genes: 999404.4.618.peg

24. 2-Oxo-4-methyl-3-carboxypentanoate decarboxylation, EC 1.1.1.85
   3-Carboxy-4-methyl-2-oxopentanoate + proton => 4-methyl-2-oxopentanoate + Carbon dioxide  (cytosol)

25. 3-isopropylmalate dehydratase, EC 4.2.1.33
   3-Carboxy-2-hydroxy-4-methylpentanoate <=> 2-Isopropylmaleate + Water  (cytosol)
   Genes: 999404.4.4989_16.peg

26. 2-isopropylmalate hydratase, EC 4.2.1.33
   2-Isopropylmaleate + Water <=> 3-Carboxy-3-hydroxy-4-methylpentanoate  (cytosol)
   Genes: 999404.4.4989_16.peg

27. 2-Methylacetyl-CoA thiolase, EC 2.3.1.16
   2-methylacetoacetyl-CoA(4-) + Coenzyme A => Acetyl-CoA + Propanoyl-CoA  (cytosol)
   Genes: HMPREF1088_RS06545 or HMPREF1088_RS08245 or HMPREF1088_RS23755 or WP_002584618.1 or HMPREF1088_RS05795

28. Methylcrotonyl-CoA carboxylase, EC 6.4.1.4
   3-methylbut-2-enoyl-CoA(4-) + ATP + Bicarbonate <=> trans-3-methylglutaconyl-CoA(5-) + ADP + proton + hydrogenphosphate  (cytosol)
   Genes: HMPREF1088_RS03175

29. methylmalonate-semialdehyde dehydrogenase (propanol), EC 1.2.1.27
   Coenzyme A + Nicotinamide adenine dinucleotide + Propanal => proton + Nicotinamide adenine dinucleotide - reduced + Propanoyl-CoA  (cytosol)
   Genes: HMPREF1088_RS13855 or HMPREF1088_RS13880

30. 3-oxoacid CoA-transferase (Succinyl-CoA: acetoacetate), EC 2.8.3.5
   Acetoacetate + Succinyl-CoA <=> Acetoacetyl-CoA + Succinate  (cytosol)
   Genes: HMPREF1088_RS23745 and HMPREF1088_RS23750

31. L-Valine carboxy-lyase
   proton + L-valine <=> Carbon dioxide + Isobutylamine  (cytosol)
   Genes: HMPREF1088_RS06365

Genes: WP_002585138.1, HMPREF1088_RS23215, 999404.4.856.peg, 999404.4.4985_7.peg, 999404.4.616_6.peg, WP_002587353.1, HMPREF1088_RS23210, WP_002569358.1, HMPREF1088_RS02760, HMPREF1088_RS23770, HMPREF1088_RS07730, HMPREF1088_RS07740, 999404.4.4986.peg, 999404.4.1023.peg, 999404.4.3696.peg, 999404.4.4250.peg, 999404.4.4251.peg, 999404.4.617.peg, WP_002586193.1, HMPREF1088_RS23765, 999404.4.929_18.peg, 999404.4.618.peg, 999404.4.4989_16.peg, HMPREF1088_RS06545, HMPREF1088_RS08245, HMPREF1088_RS23755, WP_002584618.1, HMPREF1088_RS05795, HMPREF1088_RS03175, HMPREF1088_RS13855, HMPREF1088_RS13880, HMPREF1088_RS23745, HMPREF1088_RS23750, HMPREF1088_RS06365